target_model_temp_malcoa (kaist-sbml/gem): Fatty acid biosynthesis
Organism: an organism or community that the file does not name
5 reactions and 15 genes.

- NADPH + H+ + Acetoacetyl-ACP <=> NADP+ + (3R)-3-Hydroxybutanoyl-[acyl-carrier in the cytoplasm. (3R)-3-Hydroxybutanoyl-[acyl-carrier protein]:NADP+ oxidoreductase, encoded by SVEN_RS01640 or SVEN_RS06285 or SVEN_RS08185 or SVEN_RS07570 or SVEN_RS16775 or SVEN_RS11220 or SVEN_RS08225 or SVEN_RS07515 or SVEN_RS00540 or SVEN_RS29145.
- H+ + NADH + trans-Hexadec-2-enoyl-[acyl-carrier protein] <=> Hexadecanoyl-[acp] + NAD+ in the cytoplasm. hexadecanoyl-[acp]:NAD+ trans-2-oxidoreductase, encoded by SVEN_RS01445 or SVEN_RS11470.
- 2 H2O + A + Hexadecenoyl-[acyl-carrier <=> Hexadecanoyl-[acp] + Reduced + O2 in the cytoplasm. rxn12017, encoded by SVEN_RS31705.
- Reduced + O2 + Octadecanoyl-ACP (n-C18:0ACP) <=> A + cis-octadec-11-enoyl-[acyl-carrier protein] (n-C18:1) + 2 H2O in the cytoplasm. Acyl-[acyl-carrier-protein],hydrogen-donor:oxygen oxidoreductase, encoded by SVEN_RS31705.
- Palmitoyl-CoA (n-C16:0CoA) + AMP + Diphosphate <=> Hexadecanoate (n-C16:0) + CoA + ATP in the cytoplasm. Palmitate:CoA ligase (AMP-forming), encoded by SVEN_RS04490 or SVEN_RS12860.

Genes: SVEN_RS31705, SVEN_RS01640, SVEN_RS06285, SVEN_RS08185, SVEN_RS07570, SVEN_RS16775, SVEN_RS11220, SVEN_RS08225, SVEN_RS07515, SVEN_RS00540, SVEN_RS29145, SVEN_RS01445, SVEN_RS11470, SVEN_RS04490, SVEN_RS12860